KBase model GCF_000212735.1: Synthesis and degradation of ketone bodies
Organism: Haliscomenobacter hydrossis DSM 1100
3 reactions and 3 genes.
The model file names no subsystems; reactions are grouped by the subsystem or pathway that their identifiers have in BiGG, VMH, KEGG or MetaCyc, so a group may be only a fragment of its pathway.

1. (R)-3-Hydroxybutanoate:NAD+ oxidoreductase, EC 1.1.1.30
   NAD + (R)-3-Hydroxybutanoate <-> NADH + H+ + Acetoacetate  (cytosol)
   Genes: HALHY_RS07085
   KEGG R01361

2. succinyl-CoA:acetoacetate CoA-transferase, EC 2.8.3.5
   Succinyl-CoA + Acetoacetate <-> Succinate + Acetoacetyl-CoA  (cytosol)
   Genes: HALHY_RS36075 or HALHY_RS36075
   KEGG R00410

3. (S)-3-hydroxy-3-methylglutaryl-CoA acetoacetate-lyase (acetyl-CoA-forming), EC 4.1.3.4
   HMG-CoA <-> Acetyl-CoA + Acetoacetate  (cytosol)
   Genes: HALHY_RS32045
   KEGG R01360